One subsystem of Pseudomonas_E_yamanorum_MAG_02_testmultiplegenomes (TheMEMOLab/SalmonMicrobialGenomeAtlas_SMGA), a genome-scale metabolic model of an organism or community that the file does not name: 8 reactions and 18 genes.

1. Sulfate adenyltransferase, EC 2.7.7.4
   ATP + GTP + H2O + sulfate -> 5-adenylyl sulfate(2-) + GDP + phosphate + Diphosphate  (cytosol)
   Genes: (Pseudomonas_E_yamanorum_MAG_02__testmultiplegenomes.RAST.CDS.1734 or Pseudomonas_E_yamanorum_MAG_02__testmultiplegenomes.RAST.CDS.344) and Pseudomonas_E_yamanorum_MAG_02__testmultiplegenomes.RAST.CDS.1735

2. O3-Acetyl-L-serine acetate-lyase (adding hydrogen sulfide), EC 2.5.1.47
   O-Acetyl-L-serine + thiosulfate(2-) <-> Acetate + S-sulfocysteine  (cytosol)
   Genes: Pseudomonas_E_yamanorum_MAG_02__testmultiplegenomes.RAST.CDS.4217

3. sulfite reductase (NADPH2), EC 1.8.1.2
   3 H2O + Hydrogen sulfide + 3 NADP+ <-> 5 H+ + 3 NADPH + Sulfite  (cytosol)
   Genes: (Pseudomonas_E_yamanorum_MAG_02__testmultiplegenomes.RAST.CDS.373 or Pseudomonas_E_yamanorum_MAG_02__testmultiplegenomes.RAST.CDS.32) and Pseudomonas_E_yamanorum_MAG_02__testmultiplegenomes.RAST.CDS.4488

4. Thiosulfate Sulfurtransferase
   hydrogen cyanide + thiosulfate(2-) <-> H+ + Sulfite + thiocyanate  (cytosol)
   Genes: Pseudomonas_E_yamanorum_MAG_02__testmultiplegenomes.RAST.CDS.2799

5. Taurine dioxygenase, EC 1.14.11.17
   2-Oxoglutarate + O2 + Taurine -> Aminoacetaldehyde + CO2 + H+ + Sulfite + Succinate  (cytosol)
   Genes: Pseudomonas_E_yamanorum_MAG_02__testmultiplegenomes.RAST.CDS.2648 or Pseudomonas_E_yamanorum_MAG_02__testmultiplegenomes.RAST.CDS.2936

6. FMN-dependent monooxygenase taurine
   Reduced FMN + O2 + Taurine -> Aminoacetaldehyde + FMN + H2O + H+ + Sulfite  (cytosol)
   Genes: Pseudomonas_E_yamanorum_MAG_02__testmultiplegenomes.RAST.CDS.5229 or Pseudomonas_E_yamanorum_MAG_02__testmultiplegenomes.RAST.CDS.4772 or Pseudomonas_E_yamanorum_MAG_02__testmultiplegenomes.RAST.CDS.845 or Pseudomonas_E_yamanorum_MAG_02__testmultiplegenomes.RAST.CDS.1173

7. AMP,sulfite:thioredoxin-disulfide oxidoreductase(adenosine-5-phosphosulfate-forming)
   H2O + Phosphoadenosine phosphosulfate + Reduced thioredoxin -> AMP + 2 H+ + phosphate + Sulfite + Oxidized thioredoxin  (cytosol)
   Genes: Pseudomonas_E_yamanorum_MAG_02__testmultiplegenomes.RAST.CDS.3078 and (Pseudomonas_E_yamanorum_MAG_02__testmultiplegenomes.RAST.CDS.3078 or Pseudomonas_E_yamanorum_MAG_02__testmultiplegenomes.RAST.CDS.3083)

8. Thioredoxin reductase (EC 1.8.1.9)
   H+ + NADPH + Oxidized thioredoxin <-> NADP+ + Reduced thioredoxin  (cytosol)
   Genes: Pseudomonas_E_yamanorum_MAG_02__testmultiplegenomes.RAST.CDS.1384 or Pseudomonas_E_yamanorum_MAG_02__testmultiplegenomes.RAST.CDS.2146

Genes: Pseudomonas_E_yamanorum_MAG_02__testmultiplegenomes.RAST.CDS.3078, Pseudomonas_E_yamanorum_MAG_02__testmultiplegenomes.RAST.CDS.3083, Pseudomonas_E_yamanorum_MAG_02__testmultiplegenomes.RAST.CDS.1734, Pseudomonas_E_yamanorum_MAG_02__testmultiplegenomes.RAST.CDS.344, Pseudomonas_E_yamanorum_MAG_02__testmultiplegenomes.RAST.CDS.1735, Pseudomonas_E_yamanorum_MAG_02__testmultiplegenomes.RAST.CDS.4217, Pseudomonas_E_yamanorum_MAG_02__testmultiplegenomes.RAST.CDS.373, Pseudomonas_E_yamanorum_MAG_02__testmultiplegenomes.RAST.CDS.32, Pseudomonas_E_yamanorum_MAG_02__testmultiplegenomes.RAST.CDS.4488, Pseudomonas_E_yamanorum_MAG_02__testmultiplegenomes.RAST.CDS.2648, Pseudomonas_E_yamanorum_MAG_02__testmultiplegenomes.RAST.CDS.2936, Pseudomonas_E_yamanorum_MAG_02__testmultiplegenomes.RAST.CDS.5229, Pseudomonas_E_yamanorum_MAG_02__testmultiplegenomes.RAST.CDS.4772, Pseudomonas_E_yamanorum_MAG_02__testmultiplegenomes.RAST.CDS.845, Pseudomonas_E_yamanorum_MAG_02__testmultiplegenomes.RAST.CDS.1173, Pseudomonas_E_yamanorum_MAG_02__testmultiplegenomes.RAST.CDS.2799, Pseudomonas_E_yamanorum_MAG_02__testmultiplegenomes.RAST.CDS.1384, Pseudomonas_E_yamanorum_MAG_02__testmultiplegenomes.RAST.CDS.2146

Subsystem: Sulfur metabolism